GCA_900106755.1 (dienerlab/2026_strain_course): NAD salvage pathway III (to nicotinamide riboside)
Organism: an organism or community that the file does not name
18 reactions and 7 genes.

- H2O + NAD => 2 H+ + AMP + Nicotinamide ribonucleotide in the cytosol. NAD+ phosphohydrolase (EC 3.6.1.23, 3.6.1.9), encoded by FNNN01000004_1_20 or FNNN01000016_1_117.
- H2O + Nicotinamide ribonucleotide => Phosphate + N-Ribosylnicotinamide in the cytosol. Nicotinamide ribonucleotide phosphohydrolase (EC 3.1.3.5), encoded by FNNN01000001_1_183.
- H2O + NADP => Phosphate + NAD in the cytosol. NADP+ 2'-phosphohydrolase (EC 3.1.3.2, 3.1.3.1), encoded by FNNN01000009_1_72 or FNNN01000017_1_73 or FNNN01000020_1_78 or FNNN01000041_1_12.
- H2O + AMP => Phosphate + Adenosine in the cytosol. Adenosine 5'-monophosphate phosphohydrolase (EC 3.1.3.5), encoded by FNNN01000001_1_183.
- H2O + CMP => Phosphate + Cytidine in the cytosol. Cytidine-5'-monophosphate phosphohydrolase (EC 3.1.3.5), encoded by FNNN01000001_1_183.
- H2O + UMP => Phosphate + Uridine in the cytosol. Uridine 5'-monophosphate phosphohydrolase (EC 3.1.3.5), encoded by FNNN01000001_1_183.
- H2O + IMP => Phosphate + Inosine in the cytosol. Inosine 5'-monophosphate phosphohydrolase (EC 3.1.3.5), encoded by FNNN01000001_1_183.
- H2O + GMP => Phosphate + Guanosine in the cytosol. Guanosine 5'-monophosphate phosphohydrolase (EC 3.1.3.5), encoded by FNNN01000001_1_183.
- H2O + dTMP => Phosphate + Thymidine in the cytosol. Thymidylate 5'-phosphohydrolase (EC 3.1.3.5), encoded by FNNN01000001_1_183.
- H2O + dCMP => Phosphate + Deoxycytidine in the cytosol. 2'-Deoxycytidine 5'-monophosphate phosphohydrolase (EC 3.1.3.5), encoded by FNNN01000001_1_183.
- H2O + dGMP => Phosphate + Deoxyguanosine in the cytosol. 2'-Deoxyguanosine 5'-monophosphate phosphohydrolase (EC 3.1.3.5), encoded by FNNN01000001_1_183.
- H2O + dAMP => Phosphate + Deoxyadenosine in the cytosol. 2'-Deoxyadenosine 5'-monophosphate phosphohydrolase (EC 3.1.3.5), encoded by FNNN01000001_1_183.
- H2O + dUMP => Phosphate + Deoxyuridine in the cytosol. 2'-Deoxyuridine 5'-monophosphate phosphohydrolase (EC 3.1.3.5), encoded by FNNN01000001_1_183.
- H2O + XMP => Phosphate + Xanthosine in the cytosol. Xanthosine 5'-phosphate phosphohydrolase (EC 3.1.3.5), encoded by FNNN01000001_1_183.
- H2O + Deamido-NAD => 2 H+ + AMP + Nicotinate ribonucleotide in the cytosol. Deamino-NAD+ nucleotidohydrolase (EC 3.6.1.23, 3.6.1.9), encoded by FNNN01000004_1_20 or FNNN01000016_1_117.
- H2O + Nicotinate ribonucleotide => Phosphate + Nicotinate D-ribonucleoside in the cytosol. Nicotinate D-ribonucleotide phosphohydrolase (EC 3.1.3.5), encoded by FNNN01000001_1_183.
- H2O + 5'-Ribonucleotide => H+ + Phosphate + Ribonucleoside in the cytosol. 5'-ribonucleotide phosphohydrolase (EC 3.1.3.5), encoded by FNNN01000001_1_183.
- H2O + dIMP => Phosphate + Deoxyinosine in the cytosol. 5'-nucleotidase (dIMP) (EC 3.1.3.5), encoded by FNNN01000001_1_183.